A KEGG organism pathway
Organism: Nipponia nippon (crested ibis) (Eukaryotes > Animals > Birds > other Neoaves) (part 13 of 13)
Genes are placed on KEGG's reference pathway by orthology. The organism may not use every step.

[Further reactions]
- GD1a <=> GM1b. CMP-N-acetylneuraminate + GM1b <=> CMP + GD1a (R05959, EC 2.4.3.7). Catalysed by N-acetylgalactosaminide alpha-2,6-sialyltransferase (sialyltransferase 7C): ST6GALNAC3; N-acetylgalactosaminide alpha-2,6-sialyltransferase (sialyltransferase 7D): ST6GALNAC4; N-acetylgalactosaminide alpha-2,6-sialyltransferase (sialyltransferase 7E): ST6GALNAC5 (104015446); N-acetylgalactosaminide alpha-2,6-sialyltransferase (sialyltransferase 7F): ST6GALNAC6.
- Forssman antigen <=> Globoside. UDP-N-acetyl-D-galactosamine + Globoside <=> UDP + Forssman antigen (R05965, EC 2.4.1.88). Catalysed by globoside alpha-N-acetylgalactosaminyltransferase: GBGT1.
- Forssman antigen <=> Globoside. H2O + Forssman antigen <=> N-Acetyl-D-galactosamine + Globoside (R05966, EC 3.2.1.49). Catalysed by alpha-N-acetylgalactosaminidase: NAGA (104021651).
- Sialyl-3-paragloboside <=> IV3NeuAc,III3Fuc-nLc4Cer. GDP-L-fucose + Sialyl-3-paragloboside <=> GDP + IV3NeuAc,III3Fuc-nLc4Cer (R06075, EC 2.4.1.65, 2.4.1.-). Catalysed by galactoside 3(4)-fucosyltransferase 3: 104018761; galactoside alpha-1,3-fucosyltransferase 4: FUT4; galactoside alpha-1,3-fucosyltransferase 7: FUT7 (104018372).
- Fuc-Lc4Cer <=> Lc4Cer. GDP-L-fucose + Lc4Cer <=> GDP + Fuc-Lc4Cer (R06155, EC 2.4.1.65). Catalysed by galactoside 3(4)-fucosyltransferase 3: 104018761.
- Type IA glycolipid <=> ALeb glycolipid. GDP-L-fucose + Type IA glycolipid <=> GDP + ALeb glycolipid (R06162, EC 2.4.1.65). Catalysed by galactoside 3(4)-fucosyltransferase 3: 104018761.
- L-Allothreonine <=> Glycine. L-Allothreonine <=> Glycine + Acetaldehyde (R06171, EC 4.1.2.48). Catalysed by threonine aldolase: 104018634.
- 20-HETE <=> Arachidonate. Arachidonate + [Reduced NADPH---hemoprotein reductase] + Oxygen <=> 20-HETE + [Oxidized NADPH---hemoprotein reductase] + H2O (R07041, EC 1.14.14.80). Catalysed by long-chain fatty acid omega-monooxygenase: CYP2U1 (104021317).
- 11H-14,15-EETA <=> 15(S)-HPETE. 15(S)-HPETE <=> 11H-14,15-EETA (R07043, EC 1.14.14.1). Catalysed by cytochrome P450 family 2 subfamily C: 104010978, 104018935; cytochrome P450 family 2 subfamily J: CYP2J2, 104009336.
- 15(S)-HPETE <=> (15S)-15-Hydroxy-5,8,11-cis-13-trans-eicosatetraenoate. 2 Glutathione + 15(S)-HPETE <=> Glutathione disulfide + (15S)-15-Hydroxy-5,8,11-cis-13-trans-eicosatetraenoate + H2O (R07035, EC 1.11.1.12). Catalysed by phospholipid-hydroperoxide glutathione peroxidase: GPX4.
- 15(S)-HPETE <=> 15H-11,12-EETA (R07042, EC 1.14.14.1). Catalysed by cytochrome P450 family 2 subfamily C: 104010978, 104018935; cytochrome P450 family 2 subfamily J: CYP2J2, 104009336.
- 15H-11,12-EETA <=> 11,12,15-THETA. 15H-11,12-EETA + H2O <=> 11,12,15-THETA (R07044, EC 1.14.14.1). Catalysed by cytochrome P450 family 2 subfamily J: CYP2J2, 104009336.
- 11H-14,15-EETA <=> 11,14,15-THETA. 11H-14,15-EETA + H2O <=> 11,14,15-THETA (R07045, EC 1.14.14.1). Catalysed by cytochrome P450 family 2 subfamily J: CYP2J2, 104009336.
- 19(S)-HETE <=> Arachidonate. Arachidonate + [Reduced NADPH---hemoprotein reductase] + Oxygen <=> 19(S)-HETE + [Oxidized NADPH---hemoprotein reductase] + H2O (R07046, EC 1.14.14.1, 1.14.14.80). Catalysed by cytochrome P450 family 2 subfamily J: CYP2J2, 104009336; long-chain fatty acid omega-monooxygenase: CYP2U1.
- 9(10)-EpOME <=> Linoleate. Linoleate + Oxygen + NADPH + H+ <=> 9(10)-EpOME + NADP+ + H2O (R07055, EC 1.14.14.1). Catalysed by cytochrome P450 family 2 subfamily C: 104010978, 104018935; cytochrome P450 family 2 subfamily J: CYP2J2, 104009336; cytochrome P450 family 3 subfamily A: 104015095, 104015219.
- 12(13)-EpOME <=> Linoleate. Linoleate + Oxygen + NADPH + H+ <=> 12(13)-EpOME + NADP+ + H2O (R07056, EC 1.14.14.1). Catalysed by cytochrome P450 family 2 subfamily C: 104010978, 104018935; cytochrome P450 family 2 subfamily J: CYP2J2, 104009336; cytochrome P450 family 3 subfamily A: 104015095, 104015219.
- 1-(1-Alkenyl)-sn-glycero-3-phosphoethanolamine <=> O-1-Alk-1-enyl-2-acyl-sn-glycero-3-phosphoethanolamine. O-1-Alk-1-enyl-2-acyl-sn-glycero-3-phosphoethanolamine + H2O <=> 1-(1-Alkenyl)-sn-glycero-3-phosphoethanolamine + Carboxylate (R07379, EC 3.1.1.4). Catalysed by secretory phospholipase A2: 104011170, PLA2G5, 104011173, PLA2G1B, PROCA1, PLA2G12B, 104014079, PLA2G12A, PLA2G10; cytosolic phospholipase A2: PLA2G4A, 104020345, 104020346, 104020347, PLA2G4F, 104020441, 104020443, PLA2G4B; calcium-independent phospholipase A2: PLA2G6.
- 1-(1-Alkenyl)-sn-glycero-3-phosphoethanolamine <=> 1-(1-Alkenyl)-sn-glycerol. 1-(1-Alkenyl)-sn-glycero-3-phosphoethanolamine + H2O <=> 1-(1-Alkenyl)-sn-glycerol + Ethanolamine phosphate (R07380, EC 3.1.4.-). Catalysed by ectonucleotide pyrophosphatase/phosphodiesterase family member 6: ENPP6 (104021284).
- 1-(1-Alkenyl)-sn-glycero-3-phosphoethanolamine <=> 1-(1-Alkenyl)-sn-glycero-3-phosphate. 1-(1-Alkenyl)-sn-glycero-3-phosphoethanolamine + H2O <=> 1-(1-Alkenyl)-sn-glycero-3-phosphate + Ethanolamine (R07388, EC 3.1.4.39). Catalysed by ectonucleotide pyrophosphatase/phosphodiesterase family member 2: ENPP2 (104017998); lysophospholipase D: GDPD1 (104016612).
- 9-cis-Retinal <=> 9-cis-Retinoic acid. 9-cis-Retinal + Oxygen + H2O <=> 9-cis-Retinoic acid + Hydrogen peroxide (R08384, EC 1.2.3.1). Catalysed by aldehyde oxidase: AOX1.
- 9-cis-Retinal <=> 9-cis-Retinoic acid. 9-cis-Retinal + NAD+ + H2O <=> 9-cis-Retinoic acid + NADH + H+ (R08385, EC 1.2.1.36). Catalysed by retinal dehydrogenase: ALDH1A2, ALDH1A3, 104017279, ALDH1A1.
- 9-cis-Retinol <=> 9-cis-Retinal. 9-cis-Retinol + NADP+ <=> 9-cis-Retinal + NADPH + H+ (R08383, EC 1.1.1.-). Catalysed by retinol dehydrogenase 12: 104020414.
- Allopregnanolone <=> 5alpha-Pregnane-3alpha,17alpha-diol-20-one. Allopregnanolone + [Reduced NADPH---hemoprotein reductase] + Oxygen <=> 5alpha-Pregnane-3alpha,17alpha-diol-20-one + [Oxidized NADPH---hemoprotein reductase] + H2O (R13213, EC 1.14.14.19). Catalysed by steroid 17alpha-monooxygenase / 17alpha-hydroxyprogesterone deacetylase: CYP17A1.
- N-Acetyl-D-galactosamine <=> N-Acetyl-alpha-D-galactosamine 1-phosphate. N-Acetyl-D-galactosamine + ATP <=> N-Acetyl-alpha-D-galactosamine 1-phosphate + ADP (R08967, EC 2.7.1.157). Catalysed by N-acetylgalactosamine kinase: GALK2 (104017126).
- Links Long-chain acyl-CoA and CoA. Long-chain acyl-CoA + H2O <=> Long-chain fatty acid + CoA (R09450, EC 3.1.2.2). Catalysed by acyl-coenzyme A thioesterase 1/2/4: 104020333, 104020350, 104020431; acyl-coenzyme A thioesterase 7: ACOT7; acyl-coenzyme A thioesterase MBLAC2: MBLAC2 (104012489).
- Phosphatidylinositol-3,4,5-trisphosphate <=> 1-Phosphatidyl-1D-myo-inositol 3,4-bisphosphate. Phosphatidylinositol-3,4,5-trisphosphate + H2O <=> 1-Phosphatidyl-1D-myo-inositol 3,4-bisphosphate + Orthophosphate (R09827, EC 3.1.3.36, 3.1.3.86). Catalysed by inositol polyphosphate 5-phosphatase INPP5B/F: OCRL, INPP5B; phosphatidylinositol-3,4,5-trisphosphate 5-phosphatase 1: INPP5D (104008603); phosphatidylinositol-3,4,5-trisphosphate 5-phosphatase 2: INPPL1 (104011872), 104012926; inositol polyphosphate 5-phosphatase INPP5E: INPP5E; synaptojanin: SYNJ2, SYNJ1.
- Leukotriene C4 <=> Leukotriene D4. Leukotriene C4 + H2O <=> Leukotriene D4 + L-Glutamate (R09875, EC 3.4.19.14). Catalysed by gamma-glutamyltranspeptidase / glutathione hydrolase / leukotriene-C4 hydrolase: GGT5, GGT1.
- 2,3-Epoxymenaquinone <=> Menaquinone. 2,3-Epoxymenaquinone + Dithiothreitol <=> Menaquinone + Oxidized dithiothreitol + H2O (R09992, EC 1.17.4.4). Catalysed by vitamin-K-epoxide reductase (warfarin-sensitive): VKORC1L1.
- Linamarin <=> Acetone cyanohydrin. Linamarin + H2O <=> Acetone cyanohydrin + beta-D-Glucose (R10040, EC 3.2.1.21). Catalysed by beta-glucosidase: 104017901; beta-glucosidase: 104021070.
- N-Acetylaspartylglutamylglutamate <=> N-Acetylaspartylglutamate. N-Acetylaspartylglutamylglutamate + H2O <=> N-Acetylaspartylglutamate + L-Glutamate (R10688, EC 3.4.17.21). Catalysed by glutamate carboxypeptidase II (folate hydrolase 1): FOLH1B (104017386).
- N-Acetylaspartylglutamate <=> N-Acetyl-L-aspartate. ATP + N-Acetyl-L-aspartate + L-Glutamate <=> ADP + Orthophosphate + N-Acetylaspartylglutamate (R10678, EC 6.3.2.41). Catalysed by beta-citrylglutamate/N-acetylaspartylglutamate synthase: RIMKLB.
- N-Acetylaspartylglutamate <=> N-Acetyl-L-aspartate. N-Acetylaspartylglutamate + H2O <=> N-Acetyl-L-aspartate + L-Glutamate (R10687, EC 3.4.17.21). Catalysed by glutamate carboxypeptidase II (folate hydrolase 1): FOLH1B.
- Very-long-chain (3R)-3-hydroxyacyl-CoA <=> Very-long-chain 3-oxoacyl-CoA. Very-long-chain (3R)-3-hydroxyacyl-CoA + NADP+ <=> Very-long-chain 3-oxoacyl-CoA + NADPH + H+ (R10826, EC 1.1.1.330). Catalysed by 17beta-estradiol 17-dehydrogenase / very-long-chain 3-oxoacyl-CoA reductase: HSD17B12.
- Very-long-chain (3R)-3-hydroxyacyl-CoA <=> Very-long-chain trans-2,3-dehydroacyl-CoA. Very-long-chain (3R)-3-hydroxyacyl-CoA <=> Very-long-chain trans-2,3-dehydroacyl-CoA + H2O (R10827, EC 4.2.1.134). Catalysed by very-long-chain (3R)-3-hydroxyacyl-CoA dehydratase: HACD1 (104013313), HACD4 (104017928), HACD2 (104020301).
- 1-Phosphatidyl-1D-myo-inositol 3,5-bisphosphate <=> 1-Phosphatidyl-1D-myo-inositol 5-phosphate. 1-Phosphatidyl-1D-myo-inositol 3,5-bisphosphate + H2O <=> 1-Phosphatidyl-1D-myo-inositol 5-phosphate + Orthophosphate (R10928, EC 3.1.3.95). Catalysed by myotubularin: MTM1; myotubularin-related protein 1/2: MTMR2 (104017336), MTMR1 (104019076); myotubularin-related protein 3/4: MTMR3 (104010587), MTMR4 (104012429); myotubularin-related protein 6/7/8: MTMR7 (104020835), MTMR8 (104021110), MTMR6 (104023094); myotubularin-related protein 14: MTMR14 (104016971).
- 1-Phosphatidyl-1D-myo-inositol 5-phosphate <=> 1-Phosphatidyl-D-myo-inositol 4,5-bisphosphate. ATP + 1-Phosphatidyl-1D-myo-inositol 5-phosphate <=> ADP + 1-Phosphatidyl-D-myo-inositol 4,5-bisphosphate (R05803, EC 2.7.1.149). Catalysed by 1-phosphatidylinositol-5-phosphate 4-kinase: PIP4K2B (104011881), PIP4K2A (104016195), PIP4K2C (104020513).
- (S)-2-Aminobutanoate <=> 2-Oxobutanoate. (S)-2-Aminobutanoate + 2-Oxoglutarate <=> 2-Oxobutanoate + L-Glutamate (R10991, EC 2.6.1.42). Catalysed by branched-chain amino acid aminotransferase: BCAT1.
- (S)-2-Aminobutanoate <=> 2-Oxobutanoate. L-Alanine + 2-Oxobutanoate <=> Pyruvate + (S)-2-Aminobutanoate (R10992, EC 2.6.1.44). Catalysed by alanine-glyoxylate transaminase / (R)-3-amino-2-methylpropionate-pyruvate transaminase: AGXT2.
- (S)-2-Aminobutanoate <=> gamma-L-Glutamyl-L-2-aminobutyrate. ATP + L-Glutamate + (S)-2-Aminobutanoate <=> ADP + Orthophosphate + gamma-L-Glutamyl-L-2-aminobutyrate (R10993, EC 6.3.2.2). Catalysed by glutamate---cysteine ligase catalytic subunit: GCLC; glutamate---cysteine ligase regulatory subunit: GCLM.
- gamma-L-Glutamyl-L-2-aminobutyrate <=> Ophthalmate. ATP + gamma-L-Glutamyl-L-2-aminobutyrate + Glycine <=> ADP + Orthophosphate + Ophthalmate (R10994, EC 6.3.2.3). Catalysed by glutathione synthase: GSS.
- 1-Phosphatidyl-1D-myo-inositol 3,5-bisphosphate <=> 1-Phosphatidyl-1D-myo-inositol 3-phosphate. 1-Phosphatidyl-1D-myo-inositol 3,5-bisphosphate + H2O <=> 1-Phosphatidyl-1D-myo-inositol 3-phosphate + Orthophosphate (R12124, EC 3.1.3.-). Catalysed by phosphatidylinositol 3,5-bisphosphate 5-phosphatase: FIG4 (104011125).
- Polyprenol <=> Dolichol. Dolichol + NADP+ <=> Polyprenol + NADPH + H+ (R12299, EC 1.3.1.94). Catalysed by 3-oxo-5-alpha-steroid 4-dehydrogenase 3 / polyprenol reductase: SRD5A3.
- Dolichol <=> Dolichyl phosphate. CTP + Dolichol <=> CDP + Dolichyl phosphate (R01018, EC 2.7.1.108). Catalysed by dolichol kinase: DOLK (104023151).
- Dolichol <=> Dolichal. Dolichol + NADP+ <=> Dolichal + NADPH + H+ (R13403, EC 1.1.1.441). Catalysed by polyprenol dehydrogenase [NAD(P)H]: DHRSX (104009835).
- Dolichal <=> ditrans,polycis-Polyprenal. Dolichal + NADP+ <=> ditrans,polycis-Polyprenal + NADPH + H+ (R13444, EC 1.3.1.94). Catalysed by 3-oxo-5-alpha-steroid 4-dehydrogenase 3 / polyprenol reductase: SRD5A3.
- C22972 <=> C22966 + Hexadecanoic acid. C22972 + H2O <=> C22966 + Hexadecanoic acid (R12687, EC 3.-.-.-). Catalysed by GPI inositol-deacylase: PGAP1.
- C22966 <=> C22967. C22966 + H2O <=> C22967 + Unsaturated fatty acid (R13395, EC 3.1.1.-). Catalysed by post-GPI attachment to proteins factor 3: PGAP3.
- Daidzin <=> Daidzein. Daidzin + H2O <=> Daidzein + beta-D-Glucose (R13051, EC 3.2.1.21). Catalysed by beta-glucosidase: 104017901; beta-glucosidase: 104021070.
- Type II A antigen <=> III3,IV2Fuca,IV3GalNAca-nLc4-Cer. Type II A antigen + GDP-L-fucose <=> III3,IV2Fuca,IV3GalNAca-nLc4-Cer + GDP (R13173, EC 2.4.1.65). Catalysed by galactoside 3(4)-fucosyltransferase 3: 104018761.
- 5alpha-Pregnane-3,20-dione <=> 5alpha-Pregnan-17alpha-ol-3,20-dione. 5alpha-Pregnane-3,20-dione + [Reduced NADPH---hemoprotein reductase] + Oxygen <=> 5alpha-Pregnan-17alpha-ol-3,20-dione + [Oxidized NADPH---hemoprotein reductase] + H2O (R13212, EC 1.14.14.19). Catalysed by steroid 17alpha-monooxygenase / 17alpha-hydroxyprogesterone deacetylase: CYP17A1.
- (GlcN)1 (Man)3 (EtN)2 (P)2 (protein)1 (Ino-P)1 <=> (GalNAc)1 (GlcN)1 (Man)3 (EtN)2 (P)2 (protein)1 (Ino-P)1. UDP-N-acetyl-D-galactosamine + G13046 <=> UDP + G13350 (R13390). Catalysed by post-GPI attachment to proteins factor 4: PGAP4 (104019846).
- Polyprenol <=> ditrans,polycis-Polyprenal. Polyprenol + NAD+ <=> ditrans,polycis-Polyprenal + NADH + H+ (R13402, EC 1.1.1.441). Catalysed by polyprenol dehydrogenase [NAD(P)H]: DHRSX.
- 21-Deoxycortisol <=> 11beta-Hydroxyandrost-4-ene-3,17-dione. 21-Deoxycortisol + [Reduced NADPH---hemoprotein reductase] + Oxygen <=> 11beta-Hydroxyandrost-4-ene-3,17-dione + Acetate + [Oxidized NADPH---hemoprotein reductase] + H2O (R13460, EC 1.14.14.32). Catalysed by steroid 17alpha-monooxygenase / 17alpha-hydroxyprogesterone deacetylase: CYP17A1.
- Acyl-[acyl-carrier protein] + Malonyl-[acyl-carrier protein] <=> 3-Oxoacyl-[acyl-carrier protein] + CO2 + Acyl-carrier protein (R02768, EC 2.3.1.179). Catalysed by 3-oxoacyl-[acyl-carrier-protein] synthase II: OXSM.

[Other genes on the map]
- UQCRFS1 (104011297): cytochrome b-c1 complex subunit Rieske, mitochondrial [K00411; EC 7.1.1.8]
- CYTB (4108697): cytochrome b [K00412]
- UQCRC2 (104015187): cytochrome b-c1 complex subunit 2, mitochondrial [K00415]
- UQCRH (104015536): cytochrome b-c1 complex subunit 6, mitochondrial [K00416]
- UQCRB (104016426): cytochrome b-c1 complex subunit 7 [K00417]
- UQCR10 (104010561): cytochrome b-c1 complex subunit 9 [K00419]
- UQCR11 (104009656): cytochrome b-c1 complex subunit 10 [K00420]
- SCD (104013437): acyl-CoA desaturase [K00507; EC 1.14.19.1]
- SCD5 (104019818): stearoyl-CoA desaturase 5 [K00507; EC 1.14.19.1]
- 104008641: galactosylgalactosylxylosylprotein 3-beta-glucuronosyltransferase 1-like [K00735; EC 2.4.1.135]
- B3GAT1 (104016633): galactosylgalactosylxylosylprotein 3-beta-glucuronosyltransferase 1 [K00735; EC 2.4.1.135]
- ST6GAL2 (104019355): beta-galactoside alpha-2,6-sialyltransferase 2 [K00779; EC 2.4.3.1]
- ATP4A (104011769): potassium-transporting ATPase alpha chain 1-like [K01542; EC 7.2.2.19]
- ATP4B (104019363): potassium-transporting ATPase subunit beta [K01543; EC 7.2.2.19]
- ATP12A (104016631): potassium-transporting ATPase alpha chain 2 [K01544; EC 7.2.2.19]
- GLCE (104017037): D-glucuronyl C5-epimerase [K01793; EC 5.1.3.17]
- ATP8 (4108693): ATP synthase F0 subunit 8 [K02125]
- ATP6 (4108692): ATP synthase F0 subunit 6 [K02126]
- ATP5PB (104010350): ATP synthase F(0) complex subunit B1, mitochondrial [K02127]
- ATP5MC1 (104012233): ATP synthase F(0) complex subunit C1, mitochondrial [K02128]
- ATP5MC2 (104017548): ATP synthase F(0) complex subunit C3, mitochondrial-like [K02128]
- ATP5MF (104015107): ATP synthase subunit f, mitochondrial [K02130]
- ATP5PF (104020102): ATP synthase-coupling factor 6, mitochondrial [K02131]
- ATP5A1 (104014958): ATP synthase subunit alpha, mitochondrial [K02132]
- ATP5F1A (104015883): ATP synthase subunit alpha, mitochondrial [K02132]
- ATP5F1B (104015916): ATP synthase subunit beta, mitochondrial [K02133; EC 7.1.2.2]
- ATP5F1D (104016298): ATP synthase subunit delta, mitochondrial [K02134]
- ATP5F1E (104009566): ATP synthase subunit epsilon, mitochondrial [K02135]
- ATP5F1C (104010499): ATP synthase subunit gamma, mitochondrial isoform X1 [K02136]
- ATP5PO (104020176): ATP synthase subunit O, mitochondrial [K02137]
- ATP5PD (104020674): ATP synthase subunit d, mitochondrial isoform X1 [K02138]
- ATP6V1H (104019760): V-type proton ATPase subunit H isoform X1 [K02144]
- ATP6V1A (104008620): V-type proton ATPase catalytic subunit [K02145; EC 7.1.2.2]
- 104014444: V-type proton ATPase catalytic subunit A-like [K02145; EC 7.1.2.2]
- ATP6V0D1 (104017441): V-type proton ATPase subunit d 1 [K02146]
- ATP6V0D2 (104022785): V-type proton ATPase subunit d 2 [K02146]
- ATP6V1B2 (104016011): V-type proton ATPase subunit B, brain isoform [K02147]
- ATP6V1B1 (104020958): V-type proton ATPase subunit B, kidney isoform [K02147]
- ATP6V1C2 (104013011): V-type proton ATPase subunit [K02148]
- ATP6V1C1 (104016450): V-type proton ATPase subunit [K02148]
- ATP6V1D (104020298): V-type proton ATPase subunit [K02149]
- ATP6V1E1 (104020205): V-type proton ATPase subunit E 1 isoform X1 [K02150]
- ATP6V1F (104008506): V-type proton ATPase subunit F-like [K02151]
- ATP6V1G3 (104020934): V-type proton ATPase subunit G 3 [K02152]
- ATP6V1G1 (104022540): V-type proton ATPase subunit G 1 [K02152]
- ATP6V0E1 (104019013): V-type proton ATPase subunit e 1 [K02153]
- ATP6V0E2 (104021396): V-type proton ATPase subunit e 2 [K02153]
- TCIRG1 (104009033): V-type proton ATPase 116 kDa subunit a isoform 3-like [K02154]
- ATP6V0A1 (104009877): V-type proton ATPase 116 kDa subunit a isoform 1 [K02154]
- ATP6V0A4 (104012376): V-type proton ATPase 116 kDa subunit a isoform 4 [K02154]
- ATP6V0A2 (104019709): V-type proton ATPase 116 kDa subunit a isoform 2 isoform X1 [K02154]
- ATP6V0C (104011181): V-type proton ATPase 16 kDa proteolipid subunit [K02155]
- COX1 (4108694): cytochrome c oxidase subunit I [K02256; EC 7.1.1.9]
- COX11 (104018622): cytochrome c oxidase assembly protein COX11, mitochondrial [K02258]
- COX17 (104008667): cytochrome c oxidase copper chaperone [K02260]
- COX2 (4108695): cytochrome c oxidase subunit II [K02261]
- COX3 (4108696): cytochrome c oxidase subunit III [K02262]
- COX4I1 (104023582): cytochrome c oxidase subunit 4 isoform 1, mitochondrial [K02263]
- COX5A (104016807): cytochrome c oxidase subunit 5A, mitochondrial [K02264]
- COX6A1 (104011504): cytochrome c oxidase subunit 6A2, mitochondrial [K02266]
- COX6B1 (104018571): cytochrome c oxidase subunit 6B1 [K02267]
- COX6C (104016435): cytochrome c oxidase subunit 6C [K02268]
- COX7A2L (104019687): cytochrome c oxidase subunit 7A-related protein, mitochondrial [K02270]
- COX7A2 (104022033): cytochrome c oxidase subunit 7A2, mitochondrial [K02270]
- COX7B (104023195): cytochrome c oxidase subunit 7B, mitochondrial [K02271]
- COX7C (104008756): cytochrome c oxidase subunit 7C, mitochondrial [K02272]
- GNPDA1 (104012022): glucosamine-6-phosphate isomerase 1 [K02564; EC 3.5.99.6]
- GNPDA2 (104020759): glucosamine-6-phosphate isomerase 2 isoform X1 [K02564; EC 3.5.99.6]
- NDST1 (104014202): bifunctional heparan sulfate N-deacetylase/N-sulfotransferase 1 isoform X1 [K02576; EC 3.5.1.-, 2.8.2.8]
- NDST2 (104017042): bifunctional heparan sulfate N-deacetylase/N-sulfotransferase 2 isoform X1 [K02577; EC 3.5.1.-, 2.8.2.8]
- NDST3 (104019134): bifunctional heparan sulfate N-deacetylase/N-sulfotransferase 3 [K02578; EC 3.5.1.-, 2.8.2.8]
- NDST4 (104019135): bifunctional heparan sulfate N-deacetylase/N-sulfotransferase 4 [K02579; EC 3.5.1.-, 2.8.2.8]
- SLC33A1 (104011589): acetyl-coenzyme [K03372; EC 2.3.1.-]
- ATP6V0B (104015429): V-type proton ATPase 21 kDa proteolipid subunit [K03661]
- ATP6AP1 (104011823): V-type proton ATPase subunit S1 [K03662]
- ST3GAL6 (104014095): type 2 lactosamine alpha-2,3-sialyltransferase isoform X1 [K03792; EC 2.4.3.6]
- NDUFS4 (104010115): NADH dehydrogenase [ubiquinone] iron-sulfur protein 4, mitochondrial [K03937]
- NDUFS6 (104013421): NADH dehydrogenase [ubiquinone] iron-sulfur protein 6, mitochondrial [K03939]
- NDUFA1 (104021393): NADH dehydrogenase [ubiquinone] 1 alpha subcomplex subunit 1 [K03945]
- NDUFA2 (104022146): NADH dehydrogenase [ubiquinone] 1 alpha subcomplex subunit 2 [K03946]
- COXFA4 (104009223): NADH dehydrogenase [ubiquinone] 1 alpha subcomplex subunit 4 [K03948]
- COXFA4L2 (104015928): NADH dehydrogenase [ubiquinone] 1 alpha subcomplex subunit 4-like 2 [K03948]
- NDUFA5 (104011836): NADH dehydrogenase [ubiquinone] 1 alpha subcomplex subunit 5 [K03949]
- NDUFA6 (104021712): NADH dehydrogenase [ubiquinone] 1 alpha subcomplex subunit 6 [K03950]
- NDUFA8 (104023314): NADH dehydrogenase [ubiquinone] 1 alpha subcomplex subunit 8 [K03952]
- NDUFA9 (104021814): LOW QUALITY PROTEIN: NADH dehydrogenase [ubiquinone] 1 alpha subcomplex subunit 9, mitochondrial [K03953]
- NDUFA10 (104009125): NADH dehydrogenase [ubiquinone] 1 alpha subcomplex subunit 10, mitochondrial [K03954]
- NDUFB1 (104022213): NADH dehydrogenase [ubiquinone] 1 beta subcomplex subunit 1 [K03957]
- NDUFB2 (104012396): NADH dehydrogenase [ubiquinone] 1 beta subcomplex subunit 2, mitochondrial [K03958]
- NDUFB3 (104010192): NADH dehydrogenase [ubiquinone] 1 beta subcomplex subunit 3 [K03959]
- NDUFB4 (104008664): NADH dehydrogenase [ubiquinone] 1 beta subcomplex subunit 4 [K03960]
- NDUFB5 (104019604): NADH dehydrogenase [ubiquinone] 1 beta subcomplex subunit 5, mitochondrial [K03961]
- NDUFB8 (104013465): NADH dehydrogenase [ubiquinone] 1 beta subcomplex subunit 8, mitochondrial [K03964]
- NDUFB9 (104017982): NADH dehydrogenase [ubiquinone] 1 beta subcomplex subunit 9 [K03965]
- NDUFB10 (104015143): NADH dehydrogenase [ubiquinone] 1 beta subcomplex subunit 10 [K03966]
- NDUFC2 (104022778): NADH dehydrogenase [ubiquinone] 1 subunit C2 [K03968]
- GPAA1 (104018238): glycosylphosphatidylinositol anchor attachment 1 protein [K05289]
- PIGK (104015565): GPI-anchor transamidase [K05290]
- PIGS (104012784): GPI transamidase component PIG-S [K05291]
- PIGT (104009594): GPI transamidase component PIG-T [K05292]
- PIGU (104020008): phosphatidylinositol glycan anchor biosynthesis class U protein [K05293]
- 104010288: LOW QUALITY PROTEIN: cytochrome c, somatic-like [K08738]
- CYCS (104013931): cytochrome c [K08738]
- B4GALNT3 (104020250): beta-1,4-N-acetylgalactosaminyltransferase 3 [K09656; EC 2.4.1.244]
- B4GALNT4 (104011411): N-acetyl-beta-glucosaminyl-glycoprotein 4-beta-N-acetylgalactosaminyltransferase 1 [K09657; EC 2.4.1.244]
- CHST8 (104013267): carbohydrate sulfotransferase 8 [K09672; EC 2.8.2.-]
- CHST9 (104018142): carbohydrate sulfotransferase 9 [K09673; EC 2.8.2.-]
- 104020356: carbohydrate sulfotransferase 9-like [K09673; EC 2.8.2.-]
- CHST10 (104019335): carbohydrate sulfotransferase 10 [K09674; EC 2.8.2.-]
- B3GAT2 (104022039): galactosylgalactosylxylosylprotein 3-beta-glucuronosyltransferase 2 [K10157; EC 2.4.1.135]
- 104009395: fatty acid desaturase 1-like [K10224; EC 1.14.19.44]
- FADS1 (104009483): fatty acid desaturase 1 [K10224; EC 1.14.19.44]
- 104009484: fatty acid desaturase 1-like [K10224; EC 1.14.19.44]
- NDUFA12 (104011702): NADH dehydrogenase [ubiquinone] 1 alpha subcomplex subunit 12 [K11352]
- NDUFA13 (104013711): NADH dehydrogenase [ubiquinone] 1 alpha subcomplex subunit 13 [K11353]
- PDHX (104011737): pyruvate dehydrogenase protein X component, mitochondrial [K13997]
- PFKFB2 (104013113): 6-phosphofructo-2-kinase/fructose-2, 6-bisphosphatase 2 [K19029; EC 2.7.1.105, 3.1.3.46]
- 104008711: 6-phosphofructo-2-kinase/fructose-2, 6-bisphosphatase 4 isoform X1 [K19030; EC 2.7.1.105, 3.1.3.46]

The pathway described above: Metabolic pathways - Nipponia nippon (crested ibis)
KEGG pathway nni01100

[Modules complete in this genome]
- Steroid hormone biosynthesis, cholesterol => pregnenolone => progesterone (M00107)
- C19/C18-Steroid hormone biosynthesis, pregnenolone => androstenedione => estrone (M00110)
- Serine biosynthesis, glycerate-3P => serine (M00020)
- GABA (gamma-Aminobutyrate) shunt (M00027)
- Thyroid hormone biosynthesis, tyrosine => triiodothyronine/thyroxine (M00043)
- C10-C20 isoprenoid biosynthesis, non-plant eukaryotes (M00367)
- Urea cycle (M00029)
- Methionine degradation (M00035)
- Ubiquinone biosynthesis, eukaryotes, 4-hydroxybenzoate + polyprenyl-PP => ubiquinone (M00128)
- Ascorbate biosynthesis, animals, glucose-1P => ascorbate (M00129)
- Pyrimidine degradation, uracil => beta-alanine, thymine => 3-aminoisobutanoate (M00046)
- Adenine ribonucleotide biosynthesis, IMP => ADP,ATP (M00049)
- Guanine ribonucleotide biosynthesis, IMP => GDP,GTP (M00050)
- Pyrimidine ribonucleotide biosynthesis, UMP => UDP/UTP,CDP/CTP (M00052)
- Inositol phosphate metabolism, PI=> PIP2 => Ins(1,4,5)P3 => Ins(1,3,4,5)P4 (M00130)
- Inositol phosphate metabolism, Ins(1,3,4)P3 => phytate (M00132)
- Polyamine biosynthesis, arginine => ornithine => putrescine (M00134)
- Deoxyribonucleotide biosynthesis, ADP/GDP/CDP/UDP => dATP/dGTP/dCTP/dUTP (M00053)
- beta-Oxidation, acyl-CoA synthesis (M00086)
- GABA biosynthesis, eukaryotes, putrescine => GABA (M00135)
- GPI-anchor biosynthesis, core oligosaccharide (M00065)
- Lactosylceramide biosynthesis (M00066)
- C1-unit interconversion, eukaryotes (M00141)
- NADH:ubiquinone oxidoreductase, mitochondria (M00142)
- Glycosaminoglycan biosynthesis, chondroitin sulfate backbone (M00058)
- Glycosaminoglycan biosynthesis, heparan sulfate backbone (M00059)
- Cysteine biosynthesis, homocysteine + serine => cysteine (M00338)
- Melatonin biosynthesis, animals, tryptophan => serotonin => melatonin (M00037)
- Catecholamine biosynthesis, tyrosine => dopamine => noradrenaline => adrenaline (M00042)
- Tyrosine degradation, tyrosine => homogentisate (M00044)
- Histidine degradation, histidine => N-formiminoglutamate => glutamate (M00045)
- Creatine pathway (M00047)
- Succinate dehydrogenase (ubiquinone) (M00148)
- Citrate cycle, second carbon oxidation, 2-oxoglutarate => oxaloacetate (M00011)
- Glycolysis, core module involving three-carbon compounds (M00002)
- Gluconeogenesis, oxaloacetate => fructose-6P (M00003)
- Pentose phosphate pathway (Pentose phosphate cycle) (M00004)
- PRPP biosynthesis, ribose-5P => PRPP (M00005)
- Pentose phosphate pathway, oxidative phase, glucose-6P => ribulose-5P (M00006)
- Glycolysis (Embden-Meyerhof pathway), glucose => pyruvate (M00001)
- Glutathione biosynthesis, glutamate => glutathione (M00118)
- Fatty acid elongation in endoplasmic reticulum (M00415)
- Pentose phosphate pathway, non-oxidative phase, fructose-6P => ribose-5P (M00007)
- Cholecalciferol biosynthesis (M00103)
- Glucuronate pathway (uronate pathway) (M00014)
- Proline biosynthesis, glutamate => proline (M00015)
- Acylglycerol degradation (M00098)
- Sphingosine biosynthesis (M00099)
- Sphingosine degradation (M00100)
- Propanoyl-CoA metabolism, propanoyl-CoA => succinyl-CoA (M00741)
- UDP-Glc biosynthesis, Glc => UDP-Glc (M00549)
- Betaine biosynthesis, choline => betaine (M00555)
- Glycine cleavage system (M00621)
- Galactose degradation, Leloir pathway, galactose => alpha-D-glucose-1P (M00632)
- UDP-Gal biosynthesis, Gal => UDP-Gal (M00554)
- Sulfoglycolipids biosynthesis, ceramide/1-alkyl-2-acylglycerol => sulfatide/seminolipid (M00067)
- Glycosphingolipid biosynthesis, globo-series, LacCer => Gb4Cer (M00068)
- Glycosphingolipid biosynthesis, ganglio series, LacCer => GT3 (M00069)
- Glycosphingolipid biosynthesis, lacto-series, LacCer => Lc4Cer (M00070)
- Glycosphingolipid biosynthesis, neolacto-series, LacCer => nLc4Cer (M00071)
- N-glycan biosynthesis, complex type (M00075)
- Dermatan sulfate degradation (M00076)
- Chondroitin sulfate degradation (M00077)
- V-type ATPase, eukaryotes (M00160)
- Heparan sulfate degradation (M00078)
- Keratan sulfate degradation (M00079)
- Fatty acid biosynthesis, initiation (M00082)
- Fatty acid biosynthesis, elongation (M00083)
- Pyruvate oxidation, pyruvate => acetyl-CoA (M00307)
- Fatty acid elongation in mitochondria (M00085)
- beta-Oxidation (M00087)
- Triacylglycerol biosynthesis (M00089)
- Phosphatidylcholine (PC) biosynthesis, choline => PC (M00090)
- Phosphatidylcholine (PC) biosynthesis, PE => PC (M00091)
- Phosphatidylethanolamine (PE) biosynthesis, ethanolamine => PE (M00092)
- Ceramide biosynthesis (M00094)
- beta-Oxidation, peroxisome, VLCFA (M00861)
- Tetrahydrobiopterin biosynthesis, GTP => BH4 (M00842)
- Arginine biosynthesis, ornithine => arginine (M00844)
- Glycogen degradation, glycogen => glucose-6P (M00855)
- Glycogen biosynthesis, glucose-1P => glycogen/starch (M00854)
- Molybdenum cofactor biosynthesis, GTP => molybdenum cofactor (M00880)
- UDP-GlcNAc biosynthesis, eukaryotes, Fru-6P => UDP-GlcNAc (M00892)
- Pyrimidine deoxyribonucleotide biosynthesis, UDP => dTTP (M00938)
- Proline degradation, proline => glutamate (M00970)
- Proline metabolism (M00972)
- Guanine ribonucleotide degradation, GMP => Urate (M00959)
- CMP-Neu5Ac/Neu5Gc biosynthesis, animals, UDP-GlcNAc => CMP-Neu5Ac => CMP-Neu5Gc (M00955)
- Betaine metabolism, animals, betaine => glycine (M00974)
- Adenine ribonucleotide degradation, AMP => Urate (M00958)
- GDP-L-Fuc biosynthesis, GDP-Man => GDP-L-Fuc (M01016)
- GPI-anchor remodeling (M00983)
- GDP-Man biosynthesis, Man => GDP-Man (M01015)
- GDP-L-Fuc biosynthesis, L-Fuc => GDP-L-Fuc (M01001)
- GDP-Man biosynthesis, Fru-6P => GDP-Man (M01000)
- C19-Steroid hormone biosynthesis, pregnenolone => testosterone => dihydrotestosterone (M00976)

[Related pathways]
- Glycolysis / Gluconeogenesis; Citrate cycle (TCA cycle); Pentose phosphate pathway; Pentose and glucuronate interconversions; Fructose and mannose metabolism; Galactose metabolism; Ascorbate and aldarate metabolism; Fatty acid biosynthesis; Fatty acid elongation; Fatty acid degradation; Steroid biosynthesis; Primary bile acid biosynthesis; Ubiquinone and other terpenoid-quinone biosynthesis; Steroid hormone biosynthesis; Oxidative phosphorylation; Arginine biosynthesis; Purine metabolism; Caffeine metabolism; Pyrimidine metabolism; Alanine, aspartate and glutamate metabolism; Glycine, serine and threonine metabolism; Cysteine and methionine metabolism; Valine, leucine and isoleucine degradation; Valine, leucine and isoleucine biosynthesis; Lysine degradation; Arginine and proline metabolism; Histidine metabolism; Tyrosine metabolism; Phenylalanine metabolism; Tryptophan metabolism; Phenylalanine, tyrosine and tryptophan biosynthesis; beta-Alanine metabolism; Taurine and hypotaurine metabolism; Phosphonate and phosphinate metabolism; Selenocompound metabolism; D-Amino acid metabolism; Glutathione metabolism; Starch and sucrose metabolism; N-Glycan biosynthesis; Other glycan degradation; Mucin type O-glycan biosynthesis; Various types of N-glycan biosynthesis; Other types of O-glycan biosynthesis; Mannose type O-glycan biosynthesis; Amino sugar and nucleotide sugar metabolism; Neomycin, kanamycin and gentamicin biosynthesis; Glycosaminoglycan degradation; Glycosaminoglycan biosynthesis - chondroitin sulfate / dermatan sulfate; Glycosaminoglycan biosynthesis - keratan sulfate; Glycosaminoglycan biosynthesis - heparan sulfate / heparin; Glycerolipid metabolism; Inositol phosphate metabolism; Glycosylphosphatidylinositol (GPI)-anchor biosynthesis; Glycerophospholipid metabolism; Ether lipid metabolism; Arachidonic acid metabolism; Linoleic acid metabolism; alpha-Linolenic acid metabolism; Sphingolipid metabolism; Glycosphingolipid biosynthesis - lacto and neolacto series; Glycosphingolipid biosynthesis - globo and isoglobo series; Glycosphingolipid biosynthesis - ganglio series; Pyruvate metabolism; Glyoxylate and dicarboxylate metabolism; Propanoate metabolism; Butanoate metabolism; One carbon pool by folate; Thiamine metabolism; Riboflavin metabolism; Vitamin B6 metabolism; Nicotinate and nicotinamide metabolism; Pantothenate and CoA biosynthesis; Biotin metabolism; Lipoic acid metabolism; Folate biosynthesis; Retinol metabolism; Porphyrin metabolism; Terpenoid backbone biosynthesis; Nitrogen metabolism; Sulfur metabolism; Metabolism of xenobiotics by cytochrome P450; Drug metabolism - cytochrome P450; Drug metabolism - other enzymes; Biosynthesis of unsaturated fatty acids
